One subsystem of SRR9220123.asm1 (Gibbons-Lab/2021_microbiome_course_data), a genome-scale metabolic model of an organism or community that the file does not name: 53 reactions and 40 genes.
The model file names no subsystems; reactions are grouped by the subsystem or pathway that their identifiers have in BiGG, VMH, KEGG or MetaCyc, so a group may be only a fragment of its pathway.

reaction | equation | compartment | EC | gene rule | PMID
3-hydroxyacyl-[acyl-carrier-protein] dehydratase (n-C8:0) | (R)-3-Hydroxyoctanoyl-[acyl-carrier protein] → H2O + Trans-Oct-2-enoyl-[acyl-carrier protein] | cytosol | 2.3.1.-, 2.3.1.85, 2.3.1.86, 4.2.1.58, 4.2.1.59, 4.2.1.61 | k141_167_243 or k141_42_137 | -
Enoyl-[acyl-carrier-protein] reductase (NADH) (n-C8:0) | H+ + NADH + Trans-Oct-2-enoyl-[acyl-carrier protein] → NAD+ + Octanoyl-ACP (n-C8:0ACP) | cytosol | 2.3.1.- | k141_186_1 | -
Fatty-acyl-ACP hydrolase | H2O + Octanoyl-ACP (n-C8:0ACP) → Acyl carrier protein + H+ + Octanoate (n-C8:0) | cytosol | 3.1.2.21 | k141_59_93 | -
Acyl-[acyl-carrier-protein] synthetase  (n-C14:1) | Acyl carrier protein + ATP + Tetradecenoate (n-C14:1) → AMP + Diphosphate + Cis-tetradec-7-enoyl-[acyl-carrier protein] (n-C14:1) | cytosol | 6.2.1.20 | k141_229_18 or (k141_229_18 and k141_75_47) | -
Fatty-acyl-ACP hydrolase | H2O + Cis-tetradec-7-enoyl-[acyl-carrier protein] (n-C14:1) → Acyl carrier protein + H+ + Tetradecenoate (n-C14:1) | cytosol | 3.1.2.14 | k141_59_93 or k141_76_20 | -
Acyl-[acyl-carrier-protein] synthetase  (n-C16:1) | Acyl carrier protein + ATP + Hexadecenoate (n-C16:1) → AMP + Cis-hexadec-9-enoyl-[acyl-carrier protein] (n-C16:1) + Diphosphate | cytosol | - | k141_229_18 or (k141_229_18 and k141_75_47) | -
Fatty-acyl-ACP hydrolase | H2O + Cis-hexadec-9-enoyl-[acyl-carrier protein] (n-C16:1) → Acyl carrier protein + H+ + Hexadecenoate (n-C16:1) | cytosol | 3.1.2.14 | k141_59_93 or k141_76_20 | -
Acyl-[acyl-carrier-protein] synthetase  (n-C12:0) | Acyl carrier protein + ATP + Dodecanoate (n-C12:0) → AMP + Dodecanoyl-ACP (n-C12:0ACP) + Diphosphate | cytosol | 6.2.1. | k141_229_18 or (k141_229_18 and k141_75_47) | -
Fatty-acyl-ACP hydrolase | Dodecanoyl-ACP (n-C12:0ACP) + H2O → Acyl carrier protein + Dodecanoate (n-C12:0) + H+ | cytosol | 3.1.2.21 | k141_59_93 or k141_76_20 | -
Acyl-[acyl-carrier-protein] synthetase  (n-C8:0) | Acyl carrier protein + ATP + Octanoate (n-C8:0) → AMP + Octanoyl-ACP (n-C8:0ACP) + Diphosphate | cytosol | 6.2.1. | k141_229_18 or (k141_229_18 and k141_75_47) | -
Enoyl-[acyl-carrier-protein] reductase (NADPH) (n-C8:0) | H+ + NADPH + Trans-Oct-2-enoyl-[acyl-carrier protein] → NADP+ + Octanoyl-ACP (n-C8:0ACP) | cytosol | 2.3.1.86 | k141_186_1 | -
D-alanine-D-alanine ligase (reversible) | 2 D-Alanine + ATP ⇌ ADP + D-Alanyl-D-alanine + H+ + Phosphate | cytosol | 6.3.2.4 | k141_167_157 or k141_59_114 | -
UDP-N-acetylmuramoyl-L-alanyl-D-glutamyl-meso-2,6-diaminopimeloyl-D-alanyl-D-alanine synthetase | D-Alanyl-D-alanine + ATP + UDP-N-acetylmuramoyl-L-alanyl-D-gamma-glutamyl-meso-2,6-diaminopimelate → ADP + H+ + Phosphate + UDP-N-acetylmuramoyl-L-alanyl-D-glutamyl-meso-2,6-diaminopimeloyl-D-alanyl-D-alanine | cytosol | 6.3.2.10 | k141_167_151 | -
Phospho-N-acetylmuramoyl-pentapeptide-transferase (meso-2,6-diaminopimelate) | Undecaprenyl phosphate + UDP-N-acetylmuramoyl-L-alanyl-D-glutamyl-meso-2,6-diaminopimeloyl-D-alanyl-D-alanine → Undecaprenyl-diphospho-N-acetylmuramoyl-L-alanyl-D-glutamyl-meso-2,6-diaminopimeloyl-D-alanyl-D-alanine + UMP | cytosol | 2.7.8.13 | k141_167_152 | -
UDP-N-acetylglucosamine-N-acetylmuramyl-(pentapeptide)pyrophosphoryl-undecaprenol N-acetylglucosamine transferase | UDP-N-acetyl-D-glucosamine + Undecaprenyl-diphospho-N-acetylmuramoyl-L-alanyl-D-glutamyl-meso-2,6-diaminopimeloyl-D-alanyl-D-alanine → H+ + Undecaprenyl-diphospho-N-acetylmuramoyl-(N-acetylglucosamine)-L-ala-D-glu-meso-2,6-diaminopimeloyl-D-ala-D-ala + UDP | cytosol | 2.4.1.227 | k141_167_155 | -
Ethanolamine ammonia-lyase | Ethanolamine → Acetaldehyde + Ammonium | cytosol | 4.3.1.7 | k141_22_85 or (k141_22_85 and k141_22_86) | -
Fatty-acid-CoA ligase (decanoate transport via vectoral Co-A coupling) | ATP [cytosol] + CoA [cytosol] + Decanoate (n-C10:0) [periplasm] + H+ [periplasm] → AMP [cytosol] + Decanoyl-CoA (n-C10:0CoA) [cytosol] + H+ [cytosol] + Diphosphate [cytosol] | several | - | k141_157_161 or k141_182_96 or k141_195_117 | -
Fatty-acid-CoA thioesterase (decanoate) | Decanoyl-CoA (n-C10:0CoA) + H2O → CoA + Decanoate (n-C10:0) + H+ | cytosol | 3.1.2.2 | k141_59_45 | -
Fatty-acid-CoA ligase (dodecanoate transport via vectoral Co-A coupling) | ATP [cytosol] + CoA [cytosol] + Dodecanoate (n-C12:0) [periplasm] + H+ [periplasm] → AMP [cytosol] + Dodecanoyl-CoA (n-C12:0CoA) [cytosol] + H+ [cytosol] + Diphosphate [cytosol] | several | - | k141_157_161 or k141_182_96 or k141_195_117 | -
Fatty-acid-CoA thioesterase (dodecanoate) | Dodecanoyl-CoA (n-C12:0CoA) + H2O → CoA + Dodecanoate (n-C12:0) + H+ | cytosol | 3.1.2.2 | k141_59_45 | -
Fatty-acid-CoA ligase (tetradecanoate transport via vectoral Co-A coupling) | ATP [cytosol] + CoA [cytosol] + H+ [periplasm] + Tetradecanoate (n-C14:0) [periplasm] → AMP [cytosol] + H+ [cytosol] + Diphosphate [cytosol] + Tetradecanoyl-CoA (n-C14:0CoA) [cytosol] | several | - | k141_157_161 or k141_182_96 or k141_195_117 | -
Fatty-acid-CoA thioesterase (tetradecanoate) | H2O + Tetradecanoyl-CoA (n-C14:0CoA) → CoA + H+ + Tetradecanoate (n-C14:0) | cytosol | 3.1.2.2 | k141_59_45 | -
Fatty-acid-CoA ligase (tetradecenoate transport via vectoral Co-A coupling) | ATP [cytosol] + CoA [cytosol] + H+ [periplasm] + Tetradecenoate (n-C14:1) [periplasm] → AMP [cytosol] + H+ [cytosol] + Diphosphate [cytosol] + Tetradecenoyl-CoA (n-C14:1CoA) [cytosol] | several | - | k141_157_161 or k141_182_96 or k141_195_117 | -
Fatty-acid-CoA thioesterase (tetradecenoate) | H2O + Tetradecenoyl-CoA (n-C14:1CoA) → CoA + H+ + Tetradecenoate (n-C14:1) | cytosol | - | k141_59_45 | -
Fatty-acid-CoA ligase (hexadecanoate transport via vectoral Co-A coupling) | ATP [cytosol] + CoA [cytosol] + H+ [periplasm] + Hexadecanoate (n-C16:0) [periplasm] → AMP [cytosol] + H+ [cytosol] + Palmitoyl-CoA (n-C16:0CoA) [cytosol] + Diphosphate [cytosol] | several | - | k141_157_161 or k141_182_96 or k141_195_117 | -
Fatty-acid-CoA thioesterase (hexadecanoate) | H2O + Palmitoyl-CoA (n-C16:0CoA) → CoA + H+ + Hexadecanoate (n-C16:0) | cytosol | 3.1.2.2, 3.1.2.22 | k141_59_45 | -
Fatty-acid-CoA ligase (hexadecenoate transport via vectoral Co-A coupling) | ATP [cytosol] + CoA [cytosol] + H+ [periplasm] + Hexadecenoate (n-C16:1) [periplasm] → AMP [cytosol] + H+ [cytosol] + Hexadecenoyl-CoA (n-C16:1CoA) [cytosol] + Diphosphate [cytosol] | several | - | k141_157_161 or k141_182_96 or k141_195_117 | -
Fatty-acid-CoA thioesterase (hexadecenoate) | H2O + Hexadecenoyl-CoA (n-C16:1CoA) → CoA + H+ + Hexadecenoate (n-C16:1) | cytosol | - | k141_59_45 | -
Fatty-acid-CoA ligase (octadecanoate transport via vectoral Co-A coupling) | ATP [cytosol] + CoA [cytosol] + H+ [periplasm] + Octadecanoate (n-C18:0) [periplasm] → AMP [cytosol] + H+ [cytosol] + Diphosphate [cytosol] + Stearoyl-CoA (n-C18:0CoA) [cytosol] | several | - | k141_157_161 or k141_182_96 or k141_195_117 | -
Fatty-acid-CoA thioesterase (octadecanoate) | H2O + Stearoyl-CoA (n-C18:0CoA) → CoA + H+ + Octadecanoate (n-C18:0) | cytosol | 3.1.2.2 | k141_59_45 | -
Fatty-acid-CoA ligase (octadecenoate transport via vectoral Co-A coupling) | ATP [cytosol] + CoA [cytosol] + H+ [periplasm] + Octadecenoate (n-C18:1) [periplasm] → AMP [cytosol] + H+ [cytosol] + Octadecenoyl-CoA (n-C18:1CoA) [cytosol] + Diphosphate [cytosol] | several | - | k141_157_161 or k141_182_96 or k141_195_117 | -
Fatty-acid-CoA thioesterase (octadecenoate) | H2O + Octadecenoyl-CoA (n-C18:1CoA) → CoA + H+ + Octadecenoate (n-C18:1) | cytosol | - | k141_59_45 | -
Fatty-acid-CoA ligase (hexanoate transport via vectoral Co-A coupling) | ATP [cytosol] + CoA [cytosol] + H+ [periplasm] + Hexanoate (n-C6:0) [periplasm] → AMP [cytosol] + H+ [cytosol] + Hexanoyl-CoA (n-C6:0CoA) [cytosol] + Diphosphate [cytosol] | several | - | k141_157_161 or k141_182_96 or k141_195_117 | -
Fatty-acid-CoA thioesterase (hexanoate) | H2O + Hexanoyl-CoA (n-C6:0CoA) → CoA + H+ + Hexanoate (n-C6:0) | cytosol | - | k141_59_45 | -
Fatty-acid-CoA ligase (octanoate transport via vectoral Co-A coupling) | ATP [cytosol] + CoA [cytosol] + H+ [periplasm] + Octanoate (n-C8:0) [periplasm] → AMP [cytosol] + H+ [cytosol] + Octanoyl-CoA (n-C8:0CoA) [cytosol] + Diphosphate [cytosol] | several | - | k141_157_161 or k141_182_96 or k141_195_117 | -
Fatty-acid-CoA thioesterase (octanoate) | H2O + Octanoyl-CoA (n-C8:0CoA) → CoA + H+ + Octanoate (n-C8:0) | cytosol | - | k141_59_45 | -
Glucosamine-1-phosphate N-acetyltransferase | Acetyl-CoA + D-Glucosamine 1-phosphate → N-Acetyl-D-glucosamine 1-phosphate + CoA + H+ | cytosol | 2.3.1.157, 2.3.1.4 | k141_20_15 | -
UDP-N-acetylglucosamine diphosphorylase | N-Acetyl-D-glucosamine 1-phosphate + H+ + UTP → Diphosphate + UDP-N-acetyl-D-glucosamine | cytosol | 2.7.7.23 | k141_20_15 | -
UDP-N-acetylglucosamine 1-carboxyvinyltransferase | Phosphoenolpyruvate + UDP-N-acetyl-D-glucosamine → Phosphate + UDP-N-acetyl-3-O-(1-carboxyvinyl)-D-glucosamine | cytosol | 2.5.1.7 | k141_110_118 | -
UDP-N-acetylenolpyruvoylglucosamine reductase | H+ + NADPH + UDP-N-acetyl-3-O-(1-carboxyvinyl)-D-glucosamine → NADP+ + UDP-N-acetylmuramate | cytosol | 1.3.1.98 | k141_138_36 or k141_32_4 | -
UDP-N-acetylmuramoyl-L-alanine synthetase | L-Alanine + ATP + UDP-N-acetylmuramate → ADP + H+ + Phosphate + UDP-N-acetylmuramoyl-L-alanine | cytosol | 6.3.2.8 | k141_167_156 or k141_2_39 | -
UDP-N-acetylmuramoyl-L-alanyl-D-glutamate synthetase | ATP + D-Glutamate + UDP-N-acetylmuramoyl-L-alanine → ADP + H+ + Phosphate + UDP-N-acetylmuramoyl-L-alanyl-D-glutamate | cytosol | 6.3.2.9 | k141_167_153 | -
UDP-N-acetylmuramoyl-L-alanyl-D-glutamyl-meso-2,6-diaminopimelate synthetase | Meso-2,6-Diaminoheptanedioate + ATP + UDP-N-acetylmuramoyl-L-alanyl-D-glutamate → ADP + H+ + Phosphate + UDP-N-acetylmuramoyl-L-alanyl-D-gamma-glutamyl-meso-2,6-diaminopimelate | cytosol | 6.3.2.13 | k141_167_150 | -
UTP-glucose-1-phosphate uridylyltransferase (irreversible) | D-Glucose 1-phosphate + H+ + UTP → Diphosphate + UDPglucose | cytosol | 2.7.7.64, 2.7.7.9 | k141_205_40 or k141_74_25 or (k141_205_40 and k141_210_1) | -
Glutamine-fructose-6-phosphate transaminase | D-Fructose 6-phosphate + L-Glutamine → D-Glucosamine 6-phosphate + L-Glutamate | cytosol | 2.6.1.16 | k141_20_14 | -
Phosphoglucosamine mutase | D-Glucosamine 1-phosphate ⇌ D-Glucosamine 6-phosphate | cytosol | 5.4.2.10 | k141_110_105 | -
Glutamate racemase | D-Glutamate ⇌ L-Glutamate | cytosol | 5.1.1.3 | k141_0_116 | -
Myo-inositol 1-phosphatase | H2O + 1D-myo-Inositol 1-phosphate → Myo-Inositol + Phosphate | cytosol | 3.1.3.25 | k141_200_17 or k141_2_53 | -
Undecaprenyl-diphosphatase | H2O + Undecaprenyl diphosphate → H+ + Phosphate + Undecaprenyl phosphate | cytosol | - | k141_106_20 or k141_186_12 or k141_27_18 | -
Undecaprenyl-diphosphatase (periplasm) | H2O + Undecaprenyl diphosphate → H+ + Phosphate + Undecaprenyl phosphate | extracellular space | - | k141_27_18 | -
GDP-mannose mannosyl hydrolase | GDP-D-mannose + H2O → GDP + H+ + D-Mannose | cytosol | - | k141_210_11 | -
GDP-mannose phyrophosphatase | GDP-D-mannose + H2O → GMP + 2 H+ + D-Mannose 1-phosphate | cytosol | 3.6.1.-, 3.6.1.21 | k141_22_48 | -
Mannose-1-phosphate guanylyltransferase (GDP) | GDP + H+ + D-Mannose 1-phosphate → GDP-D-mannose + Phosphate | cytosol | 2.7.7.22 | k141_210_9 or k141_74_25 | -

Subsystem: Cell Envelope Biosynthesis